ijo1366_reduced (dmccloskey/SBaaS): Methionine Metabolism
Organism: Escherichia coli str. K-12 substr. MG1655
12 reactions and 11 genes.

reaction | equation | compartment | EC | gene rule | PMID
AHCYSNS: S-adenosylhomocysteine nucleosidase | S-Adenosyl-L-homocysteine + H2O → Adenine + S-Ribosyl-L-homocysteine | cytoplasm | 3.2.2.9 | mtn [b0159] | -
RHCCE: S-ribosylhomocysteine cleavage enzyme | S-Ribosyl-L-homocysteine → 4,5-dihydroxy-2,3-pentanedione + L-Homocysteine | cytoplasm | 4.4.1.21 | luxS [b2687] | -
DHPTDCs2: 4,5-dihydroxy-2,3-pentanedione cyclization (spontaneous) | 4,5-dihydroxy-2,3-pentanedione → (2R,4S)-2-methyl-2,4-dihydroxydihydrofuran-3-one | cytoplasm | - | none (spontaneous) | -
MTHTHFSs: (2R,4S)-2-methyl-2,3,3,4-tetrahydroxytetrahydrofuran synthesis (spontaneous) | H2O + (2R,4S)-2-methyl-2,4-dihydroxydihydrofuran-3-one → (2R,4S)-2-methyl-2,3,3,4-tetrahydroxytetrahydrofuran | cytoplasm | - | none (spontaneous) | -
HCYSMT: homocysteine S-methyltransferase | L-Homocysteine + S-Adenosyl-L-methionine → L-Methionine + S-Adenosyl-L-homocysteine + H+ | cytoplasm | 2.1.1, 2.1.1.10 | mmuM [b0261] | -
METAT: methionine adenosyltransferase | L-Methionine + H2O + ATP → Phosphate + Diphosphate + S-Adenosyl-L-methionine | cytoplasm | 2.5.1.6 | metK [b2942] | -
METOX1s: methionine oxidation (spontaneous) | L-Methionine + Hydrogen peroxide → H2O + L-Methionine Sulfoxide | cytoplasm | - | none (spontaneous) | -
METSOXR1: L-methionine-S-oxide reductase | Reduced thioredoxin + L-Methionine Sulfoxide → Oxidized thioredoxin + L-Methionine + H2O | cytoplasm | 1.8.4.13, 1.8.4.14 | (msrA [b4219] and trxC [b2582]) or (msrA [b4219] and trxA [b3781]) or (bisC [b3551] and trxC [b2582]) or (bisC [b3551] and trxA [b3781]) | -
METOX2s: methionine oxidation 2 (spontaneous) | L-Methionine + Hydrogen peroxide → H2O + L-methionine-R-sulfoxide | cytoplasm | - | none (spontaneous) | -
METSOXR2: L-methionine-R-sulfoxide reductase | Reduced thioredoxin + L-methionine-R-sulfoxide → Oxidized thioredoxin + L-Methionine + H2O | cytoplasm | 1.8.4.14 | (msrB [b1778] and trxC [b2582]) or (msrB [b1778] and trxA [b3781]) | -
HCYSMT2: Homocysteine Methyltransferase | L-Homocysteine + S-Methyl-L-methionine → 2 L-Methionine + H+ | cytoplasm | 2.1.1.10 | mmuM [b0261] | - Closed in the default model.
METS: methionine synthase | L-Homocysteine + 5-Methyltetrahydrofolate → L-Methionine + 5,6,7,8-Tetrahydrofolate + H+ | cytoplasm | 2.1.1.13 | metH [b4019] or metE [b3829] | -